gluconeogenesis I in an organism or community that the file does not name
Subsystem of filtered-Reactions.tbl (DriesClose/Validation-PaRMMoSaHN), a genome-scale metabolic model of an organism or community that the file does not name. It holds 18 reactions and 11 genes.

1. (S)-malate:NAD+ oxidoreductase (decarboxylating), EC 1.1.1.38
   NAD + L-Malate -> CO2 + Pyruvate + NADH  (cytosol)
   Genes: MAHDIM_05675
   KEGG R00214; MetaNetX MNXR101446

2. oxaloacetate carboxy-lyase (pyruvate-forming), EC 1.1.1.38
   H+ + Oxaloacetate -> CO2 + Pyruvate  (cytosol)
   Genes: MAHDIM_03765 or MAHDIM_05675
   KEGG R00217; MetaNetX MNXR102097

3. 2-phospho-D-glycerate hydro-lyase (phosphoenolpyruvate-forming), EC 4.2.1.11
   2-Phospho-D-glycerate <-> H2O + Phosphoenolpyruvate  (cytosol)
   Genes: MAHDIM_02005 or MAHDIM_03710
   KEGG R00658; MetaNetX MNXR97932

4. D-Fructose-1,6-bisphosphate 1-phosphohydrolase, EC 3.1.3.11
   H2O + D-fructose-1,6-bisphosphate -> Phosphate + D-fructose-6-phosphate  (cytosol)
   Genes: MAHDIM_01905
   KEGG R00762; MetaNetX MNXR106670

5. D-glucose-6-phosphate aldose-ketose-isomerase, EC 5.3.1.9
   D-glucose-6-phosphate <-> D-fructose-6-phosphate  (cytosol)
   Genes: MAHDIM_12300
   KEGG R00771; MetaNetX MNXR106678

6. beta-D-Glucose 6-phosphate ketol-isomerase, EC 5.3.1.9
   beta-D-Glucose 6-phosphate <-> D-fructose-6-phosphate  (cytosol)
   Genes: MAHDIM_12300

7. D-fructose-1,6-bisphosphate D-glyceraldehyde-3-phosphate-lyase (glycerone-phosphate-forming), EC 4.1.2.13, 4.1.2.7
   D-fructose-1,6-bisphosphate <-> Glycerone-phosphate + Glyceraldehyde3-phosphate  (cytosol)
   Genes: MAHDIM_11065
   KEGG R01068; MetaNetX MNXR99459

8. D-glyceraldehyde-3-phosphate aldose-ketose-isomerase, EC 5.3.1.1
   Glyceraldehyde3-phosphate <-> Glycerone-phosphate  (cytosol)
   Genes: MAHDIM_06465
   KEGG R01015; MetaNetX MNXR104918

9. Sedoheptulose 1,7-bisphosphate D-glyceraldehyde-3-phosphate-lyase, EC 4.1.2.13, 4.1.2.7
   Sedoheptulose 1,7-bisphosphate <-> Glycerone-phosphate + D-Erythrose4-phosphate  (cytosol)
   Genes: MAHDIM_11065
   KEGG R01829; MetaNetX MNXR99461

10. D-Fructose 1-phosphate D-glyceraldehyde-3-phosphate-lyase, EC 4.1.2.13, 4.1.2.7
   D-fructose-1-phosphate <-> Glycerone-phosphate + D-Glyceraldehyde  (cytosol)
   Genes: MAHDIM_11065
   KEGG R02568; MetaNetX MNXR99460

11. beta-D-fructose-1,6-bisphosphate D-glyceraldehyde-3-phosphate-lyase (glycerone-phosphate-forming), EC 4.1.2.13, 4.1.2.7
   1,6-di-O-phosphonato-beta-D-fructofuranose <-> Glycerone-phosphate + Glyceraldehyde3-phosphate  (cytosol)
   Genes: MAHDIM_11065

12. D-Glyceraldehyde-3-phosphate:NAD+ oxidoreductase(phosphorylating), EC 1.2.1.12
   Phosphate + NAD + Glyceraldehyde3-phosphate <-> H+ + NADH + 1,3-Bisphospho-D-glycerate  (cytosol)
   Genes: MAHDIM_03160 or MAHDIM_12715
   KEGG R01061; MetaNetX MNXR100040

13. ATP:3-phospho-D-glycerate 1-phosphotransferase, EC 2.7.2.3
   ATP + 3-Phosphoglycerate <-> ADP + 1,3-Bisphospho-D-glycerate  (cytosol)
   Genes: MAHDIM_01840
   KEGG R01512; MetaNetX MNXR102538

14. alpha-D-Glucose 6-phosphate ketol-isomerase, EC 5.3.1.9
   D-glucose-6-phosphate <-> beta-D-Glucose 6-phosphate  (cytosol)
   Genes: MAHDIM_12300

15. 3-Phospho-D-erythronate hydro-lyase, EC 4.2.1.11
   3-Phospho-D-erythronate <-> H2O + Phosphoenol-4-deoxy-3-tetrulosonate  (cytosol)
   Genes: MAHDIM_02005 or MAHDIM_03710
   KEGG R04206; MetaNetX MNXR108733

16. alpha-D-Glucose 6-phosphate ketol-isomerase, EC 5.3.1.9
   6-O-phosphonato-alpha-D-glucopyranose <-> 6-O-phosphonato-beta-D-fructofuranose  (cytosol)
   Genes: MAHDIM_12300

17. beta-D-Fructose 1,6-bisphosphate 1-phosphohydrolase, EC 3.1.3.11
   H2O + 1,6-di-O-phosphonato-beta-D-fructofuranose -> Phosphate + 6-O-phosphonato-beta-D-fructofuranose  (cytosol)
   Genes: MAHDIM_01905

18. Fructose-bisphosphatase, EC 3.1.3.11
   H2O + 1,6-di-O-phosphonato-beta-D-fructofuranose -> Phosphate + D-fructose-6-phosphate  (cytosol)
   Genes: MAHDIM_01905